Cyanoamino acid metabolism in Neisseria gonorrhoeae FA 1090
Subsystem of 242231.10 (emmamglass/PATHGENN), a genome-scale metabolic model of Neisseria gonorrhoeae FA 1090. It holds 3 reactions and 2 genes.
The model file names no subsystems; reactions are grouped by the subsystem or pathway that their identifiers have in BiGG, VMH, KEGG or MetaCyc, so a group may be only a fragment of its pathway.
Gene identifiers with a prefix, such as pse:NH8B_1273, appear to be sequence matches in KEGG and can belong to other species.

- alpha-Aminopropiononitrile + 2 H2O + H+ ⇌ D-Alanine + NH3 in the cytosol. alpha-Aminopropiononitrile aminohydrolase (EC 3.5.5.1), encoded by pse:NH8B_1273.
- 4-Amino-4-cyanobutanoic acid + 2 H2O ⇌ D-Glutamate + NH3 in the cytosol. gamma-Amino-gamma-cyanobutanoate aminohydrolase (EC 3.5.5.1), encoded by pse:NH8B_1273.
- L-3-Cyanoalanine + L-Glutamate ⇌ gamma-Glutamyl-beta-cyanoalanine + H2O in the cytosol. (5-Glutamyl)-peptide:amino-acid 5-glutamyltransferase (EC 2.3.2.2), encoded by ngk:NGK_0941.